Membrane Lipid Metabolism in an organism or community that the file does not name
Subsystem of iJL208 with inactive CHTNDAe (jclachance/iJL208), a genome-scale metabolic model of an organism or community that the file does not name. It holds 17 reactions and 13 genes.

1. Phosphatidate cytidylyltransferase (C18:0,C18:0)
   CTP + H+ + 1,2-dioctadecanoyl-sn-glycerol 3-phosphate/Phosphatidic acid -> CDPdiacylglycerol + Diphosphate  (cytosol)
   Genes: cdsA [Mfl286]

2. CDP-diacylglycerol: myo-inositol 3-phosphatidyltransferase
   CDPdiacylglycerol + Myo-Inositol <-> CMP + 2 H+ + 1-Phosphatidyl-D-myo-inositol  (cytosol)

3. Phosphatidylinositol kinase (Lumped Mesoplama florum)
   3 ATP + 1-Phosphatidyl-D-myo-inositol -> 3 ADP + 3 H+ + Phosphatidylinositol 3,4,5-triphosphate  (cytosol)
   Genes: Mfl616

4. Lysophospholipase (Mesoplama florum)
   H2O + Phosphatidylinositol 3,4,5-triphosphate -> H+ + LysoPhosphatidylinositol 3,4,5-triphosphate + Octadecanoate (n-C18:0)  (cytosol)
   Genes: Mfl099 or Mfl315 or Mfl325 or Mfl474

5. Acyl-[acyl-carrier-protein] synthetase (n-C18:0), EC 6.2.1.20
   acyl carrier protein + ATP + Octadecanoate (n-C18:0) <-> AMP + Octadecanoyl-ACP (n-C18:0ACP) + Diphosphate  (cytosol)
   Genes: Mfl607

6. Diacylglycerol acyltransferase
   1,2-Diacyl-sn-glycerol + Octadecanoyl-ACP (n-C18:0ACP) <-> acyl carrier protein + Triacylglycerol (Mesoplasma florum)  (cytosol)

7. [acyl-carrier-protein] phosphodiesterase, EC 3.1.4.14
   acyl carrier protein + H2O -> apoprotein + H+ + Pantetheine 4'-phosphate  (cytosol)
   Genes: acpD [Mfl052]

8. acyl-carrier protein synthase, EC 2.7.8.7
   apoprotein + CoA -> acyl carrier protein + H+ + Adenosine 3',5'-bisphosphate  (cytosol)
   Genes: acpS [Mfl384]

9. Cardiolipin Synthase
   CDPdiacylglycerol + Phosphatidylglycerol -> Cardiolipin + CMP + H+  (cytosol)
   Genes: Mfl626

10. Phosphatidylglycerol synthase
   CDPdiacylglycerol + Glycerol 3-phosphate -> CMP + H+ + Phosphatidylglycerophosphate  (cytosol)
   Genes: pgsA [Mfl663]

11. Phosphatidylglycerol phosphate phosphatase
   H2O + Phosphatidylglycerophosphate -> Phosphatidylglycerol + Phosphate  (cytosol)
   Genes: Mfl465

12. Phosphatidylserine synthase (Mesoplasma florum)
   CDPdiacylglycerol + L-Serine -> CMP + H+ + Phosphatidylserine  (cytosol)

13. Ceramide transport
   N-acylsphingosine/Ceramide [cytosol] <-> N-acylsphingosine/Ceramide [extracellular space]

14. Choline kinase, EC 2.7.1.32
   ATP + Choline <-> ADP + Choline phosphate + H+  (cytosol)
   Genes: Mfl376

15. Choline phosphate cytididyltransferase, EC 2.7.7.15
   Choline phosphate + CTP + H+ <-> CDPcholine + Diphosphate  (cytosol)

16. Diacylglycerol cholinephosphotransferase
   1,2-Diacyl-sn-glycerol + CDPcholine <-> CMP + H+ + Phosphatidylcholine  (cytosol)

17. Sphingomyelin synthase
   N-acylsphingosine/Ceramide + Phosphatidylcholine <-> 1,2-Diacyl-sn-glycerol + Sphingomyelin betaine  (cytosol)